. (ModelSEED/MicrobiomeNotebooks): Transport
Organism: Clostridiales bacterium
115 reactions and 425 genes.
The model file names no subsystems; reactions are grouped by the subsystem or pathway that their identifiers have in BiGG, VMH, KEGG or MetaCyc, so a group may be only a fragment of its pathway.

1. D-galactose transport via ABC system
   H2O [cytosol] + ATP [cytosol] + Galactose [extracellular] => ADP [cytosol] + Phosphate [cytosol] + H+ [cytosol] + Galactose [cytosol]
   Genes: JCPJNN_01670 and (JCPJNN_01645 or JCPJNN_01675) and JCPJNN_01665

2. L-methionine R-oxide transport via ABC system
   H2O [cytosol] + ATP [cytosol] + L-methionine R-oxide [extracellular] => ADP [cytosol] + Phosphate [cytosol] + H+ [cytosol] + L-methionine R-oxide [cytosol]
   Genes: JCPJNN_10300 and JCPJNN_10305

3. Lead (Pb+2) ABC transporter
   H2O [cytosol] + ATP [cytosol] + Pb [cytosol] => ADP [cytosol] + Phosphate [cytosol] + H+ [cytosol] + Pb [extracellular]
   Genes: JCPJNN_05470 or JCPJNN_06345 or JCPJNN_08775 or JCPJNN_19575 or JCPJNN_19585 or JCPJNN_29690

4. D-xylose transport via ABC system
   H2O [cytosol] + ATP [cytosol] + Xylose [extracellular] => ADP [cytosol] + Phosphate [cytosol] + H+ [cytosol] + Xylose [cytosol]
   Genes: JCPJNN_12870

5. D-xylose transport in via proton symport
   H+ [extracellular] + Xylose [extracellular] <=> H+ [cytosol] + Xylose [cytosol]
   Genes: JCPJNN_09705 or JCPJNN_12685 or JCPJNN_12895 or JCPJNN_20735 or JCPJNN_24470

6. oligopeptide-transporting ATPase, EC 3.6.3.23, 3.A.1.5.-
   H2O [cytosol] + ATP [cytosol] + L-alanylglycine [extracellular] => ADP [cytosol] + Phosphate [cytosol] + H+ [cytosol] + L-alanylglycine [cytosol]
   Genes: JCPJNN_09655 or JCPJNN_26950

7. Dipeptide transport via ABC system (ala-thr), EC 3.A.1.5.-
   H2O [cytosol] + ATP [cytosol] + ala-L-Thr-L [extracellular] => ADP [cytosol] + Phosphate [cytosol] + H+ [cytosol] + ala-L-Thr-L [cytosol]
   Genes: JCPJNN_09655 or JCPJNN_26950

8. phosphate ABC transporter permease protein
   PPi [cytosol] + H+ [cytosol] => PPi [extracellular] + H+ [extracellular]
   Genes: JCPJNN_08140

9. Dipeptide transport via ABC system (ala-glu), EC 3.A.1.5.-
   H2O [cytosol] + ATP [cytosol] + ala-L-glu-L [extracellular] => ADP [cytosol] + Phosphate [cytosol] + H+ [cytosol] + ala-L-glu-L [cytosol]
   Genes: JCPJNN_09655 or JCPJNN_26950

10. salicin transport via PEP:Pyr PTS
   Phosphoenolpyruvate [cytosol] + Salicin [extracellular] <=> Pyruvate [cytosol] + Salicin-6P [cytosol]
   Genes: JCPJNN_25750 and JCPJNN_25755

11. D-glucosamine transport via PEP:Pyr PTS
   Phosphoenolpyruvate [cytosol] + GLUM [extracellular] <=> Pyruvate [cytosol] + D-Glucosamine phosphate [cytosol]
   Genes: JCPJNN_25755

12. D-fructose transport via PEP:Pyr PTS
   Phosphoenolpyruvate [cytosol] + D-Fructose [extracellular] <=> Pyruvate [cytosol] + D-fructose-1-phosphate [cytosol]
   Genes: JCPJNN_25755

13. mannitol transport via PEP:Pyr PTS
   Phosphoenolpyruvate [cytosol] + D-Mannitol [extracellular] <=> Pyruvate [cytosol] + D-mannitol-1-phosphate [cytosol]
   Genes: JCPJNN_25755

14. maltose transport via PEP:Pyr PTS
   Phosphoenolpyruvate [cytosol] + Maltose [extracellular] <=> Pyruvate [cytosol] + maltose-6-phosphate [cytosol]
   Genes: JCPJNN_25755

15. sucrose transport via PEP:Pyr PTS
   Phosphoenolpyruvate [cytosol] + Sucrose [extracellular] <=> Pyruvate [cytosol] + 6-Phosphosucrose [cytosol]
   Genes: JCPJNN_25755 and JCPJNN_12620 and JCPJNN_12620

16. Galactitol transport via PEP:Pyr PTS
   Phosphoenolpyruvate [cytosol] + Dulcose [extracellular] <=> Pyruvate [cytosol] + Galactitol 1-phosphate [cytosol]
   Genes: JCPJNN_25755

17. N-Acetyl-D-glucosamine transport via PEP:Pyr PTS
   Phosphoenolpyruvate [cytosol] + N-Acetyl-D-glucosamine [extracellular] <=> Pyruvate [cytosol] + N-Acetyl-D-glucosamine 6-phosphate [cytosol]
   Genes: JCPJNN_25755

18. arbutin transport via PEP:Pyr PTS
   Phosphoenolpyruvate [cytosol] + Ursin [extracellular] <=> Pyruvate [cytosol] + Arbutin-6P [cytosol]
   Genes: JCPJNN_25750 and JCPJNN_25755

19. D-mannose transport via PEP:Pyr PTS
   Phosphoenolpyruvate [cytosol] + D-Mannose [extracellular] <=> Pyruvate [cytosol] + D-mannose-6-phosphate [cytosol]
   Genes: JCPJNN_25755

20. trehalose transport via PEP:Pyr PTS
   Phosphoenolpyruvate [cytosol] + TRHL [extracellular] <=> Pyruvate [cytosol] + Trehalose 6-phosphate [cytosol]
   Genes: JCPJNN_25755

21. cellobiose transport via PEP:Pyr PTS
   Phosphoenolpyruvate [cytosol] + CELB [extracellular] <=> Pyruvate [cytosol] + cellobiose 6-phoshate [cytosol]
   Genes: JCPJNN_09445

22. pyruvate reversible transport via proton symport
   Pyruvate [extracellular] + H+ [extracellular] <=> Pyruvate [cytosol] + H+ [cytosol]

23. Cadmium-translocating P-type ATPase, EC 3.6.3.3, 3.6.3.46, 3.A.3.-.-
   H2O [cytosol] + ATP [cytosol] + Cd2+ [cytosol] => ADP [cytosol] + Phosphate [cytosol] + H+ [cytosol] + Cd2+ [extracellular]
   Genes: JCPJNN_05470 or JCPJNN_06345 or JCPJNN_08775 or JCPJNN_19575 or JCPJNN_19585 or JCPJNN_29690

24. ATP phosphohydrolase (glycerol-3-phosphate-importing), EC 3.6.3.20, 7.6.2.j
   H2O [cytosol] + ATP [cytosol] + Glycerol-3-phosphate [extracellular] => ADP [cytosol] + Phosphate [cytosol] + H+ [cytosol] + Glycerol-3-phosphate [cytosol]
   Genes: JCPJNN_00975 and (JCPJNN_00960 or JCPJNN_13585 or JCPJNN_17985)

25. glycerol-3-phosphate transport in via proton symport
   H+ [extracellular] + Glycerol-3-phosphate [extracellular] <=> H+ [cytosol] + Glycerol-3-phosphate [cytosol]
   Genes: JCPJNN_13665

26. Na+/glutamate symport
   L-Glutamate [extracellular] + Na+ [extracellular] <=> L-Glutamate [cytosol] + Na+ [cytosol]
   Genes: JCPJNN_23570

27. GLUt2
   L-Glutamate [extracellular] + H+ [extracellular] <=> L-Glutamate [cytosol] + H+ [cytosol]
   Genes: JCPJNN_23570

28. chromate transport out via proton antiport, EC 2.A.51.-.-
   H+ [extracellular] + chromate [cytosol] <=> H+ [cytosol] + chromate [extracellular]
   Genes: JCPJNN_28045

29. oligopeptide-transporting ATPase, EC 3.6.3.23, 3.A.1.5.-
   H2O [cytosol] + ATP [cytosol] + Cys-Gly [extracellular] => ADP [cytosol] + Phosphate [cytosol] + H+ [cytosol] + Cys-Gly [cytosol]
   Genes: (JCPJNN_09655 or JCPJNN_26950) and JCPJNN_04420 and JCPJNN_04415 and JCPJNN_04410

30. Ammonia transport via diffusion
   NH3 [extracellular] <=> NH3 [cytosol]
   Genes: JCPJNN_22615

31. nickel transport via ABC system, EC 3.6.3.24, 7.2.2.i
   H2O [cytosol] + ATP [cytosol] + Ni2+ [extracellular] => ADP [cytosol] + Phosphate [cytosol] + H+ [cytosol] + Ni2+ [cytosol]
   Genes: JCPJNN_01385 and JCPJNN_01375 and JCPJNN_01380 and JCPJNN_01365 and JCPJNN_01370 and JCPJNN_09650 and JCPJNN_04400

32. potassium irreversible transport via proton symporter, EC 2.A.37.-.-
   H+ [extracellular] + K+ [extracellular] <=> H+ [cytosol] + K+ [cytosol]
   Genes: JCPJNN_12425 or JCPJNN_28915 or JCPJNN_12430 or JCPJNN_28920

33. oligopeptide-transporting ATPase, EC 3.6.3.23, 3.A.1.5.-
   H2O [cytosol] + ATP [cytosol] + Gly-Met [extracellular] => ADP [cytosol] + Phosphate [cytosol] + H+ [cytosol] + Gly-Met [cytosol]
   Genes: JCPJNN_09655 or JCPJNN_26950

34. phosphate-transporting ATPase, EC 3.6.3.27, 3.A.1.7.-, 7.3.2.1
   H2O [cytosol] + ATP [cytosol] + Phosphate [extracellular] => ADP [cytosol] + 2 Phosphate [cytosol] + H+ [cytosol]
   Genes: (JCPJNN_13795 and JCPJNN_13810 and JCPJNN_13805 and JCPJNN_13800) or JCPJNN_00370 or JCPJNN_00850 or JCPJNN_00975 or JCPJNN_01370 or JCPJNN_01420 or JCPJNN_01470 or JCPJNN_01475 or JCPJNN_01785 or JCPJNN_02065 or JCPJNN_02400 or JCPJNN_02435 or JCPJNN_03055 or JCPJNN_03060 or JCPJNN_03100 or JCPJNN_04180 or JCPJNN_04400 or JCPJNN_04405 or JCPJNN_04510 or JCPJNN_05225 or JCPJNN_05695 or JCPJNN_05795 or JCPJNN_05970 or JCPJNN_06060 or JCPJNN_06090 or JCPJNN_06095 or JCPJNN_06280 or JCPJNN_06285 or JCPJNN_07935 or JCPJNN_08025 or JCPJNN_08160 or JCPJNN_08180 or JCPJNN_09185 or JCPJNN_09655 or JCPJNN_10560 or JCPJNN_10795 or JCPJNN_10930 or JCPJNN_11890 or JCPJNN_13100 or JCPJNN_13105 or JCPJNN_13185 or JCPJNN_13190 or JCPJNN_13610 or JCPJNN_13670 or JCPJNN_14320 or JCPJNN_15235 or JCPJNN_15370 or JCPJNN_15720 or JCPJNN_15925 or JCPJNN_15985 or JCPJNN_16175 or JCPJNN_16560 or JCPJNN_17100 or JCPJNN_19165 or JCPJNN_19540 or JCPJNN_19780 or JCPJNN_20050 or JCPJNN_20055 or JCPJNN_20170 or JCPJNN_20235 or JCPJNN_20390 or JCPJNN_21870 or JCPJNN_21875 or JCPJNN_21940 or JCPJNN_22235 or JCPJNN_22295 or JCPJNN_22440 or JCPJNN_22730 or JCPJNN_22865 or JCPJNN_23020 or JCPJNN_23650 or JCPJNN_23655 or JCPJNN_23675 or JCPJNN_23695 or JCPJNN_23700 or JCPJNN_23795 or JCPJNN_23800 or JCPJNN_23910 or JCPJNN_24055 or JCPJNN_24230 or JCPJNN_25060 or JCPJNN_25250 or JCPJNN_25410 or JCPJNN_25720 or JCPJNN_26400 or JCPJNN_26410 or JCPJNN_26950 or JCPJNN_26995 or JCPJNN_27000 or JCPJNN_27010 or JCPJNN_27035 or JCPJNN_27900 or JCPJNN_28065 or JCPJNN_28560 or JCPJNN_28690 or JCPJNN_28785 or JCPJNN_28790 or JCPJNN_29420 or JCPJNN_29455 or JCPJNN_31145 or JCPJNN_31150

35. nonpolar-amino-acid-transporting ATPase, EC 3.6.3.22
   H2O [cytosol] + ATP [cytosol] + L-Methionine [extracellular] => ADP [cytosol] + Phosphate [cytosol] + L-Methionine [cytosol] + H+ [cytosol]
   Genes: JCPJNN_10310 and JCPJNN_10300 and JCPJNN_10305

36. Transport of citrate, extracellular, EC 2.A.1.6.-
   H+ [extracellular] + Citrate [extracellular] <=> H+ [cytosol] + Citrate [cytosol]
   Genes: JCPJNN_28985

37. zinc transport via ABC system, EC 3.A.1.15.-, 7.2.2.s
   H2O [cytosol] + ATP [cytosol] + Zn2+ [extracellular] => ADP [cytosol] + Phosphate [cytosol] + Zn2+ [cytosol] + H+ [cytosol]
   Genes: JCPJNN_00995 and JCPJNN_00985 and JCPJNN_00990

38. Zn2+:proton symport
   Zn2+ [extracellular] + H+ [extracellular] <=> Zn2+ [cytosol] + H+ [cytosol]
   Genes: JCPJNN_15595

39. oligopeptide-transporting ATPase, EC 3.6.3.23, 3.A.1.5.-
   H2O [cytosol] + ATP [cytosol] + ala-L-asp-L [extracellular] => ADP [cytosol] + Phosphate [cytosol] + H+ [cytosol] + ala-L-asp-L [cytosol]
   Genes: JCPJNN_09655 or JCPJNN_26950

40. melibiose transport in via symport
   H+ [extracellular] + Melibiose [extracellular] <=> H+ [cytosol] + Melibiose [cytosol]
   Genes: JCPJNN_03715 or JCPJNN_22000

41. Gly-Phe ABC transporters, EC 3.A.1.5.-
   H2O [cytosol] + ATP [cytosol] + Gly-Phe [extracellular] => ADP [cytosol] + Phosphate [cytosol] + H+ [cytosol] + Gly-Phe [cytosol]
   Genes: JCPJNN_09655 or JCPJNN_26950

42. spermidine transport via ABC system, EC 3.6.3.31
   H2O [cytosol] + ATP [cytosol] + Spermidine [extracellular] => ADP [cytosol] + Phosphate [cytosol] + H+ [cytosol] + Spermidine [cytosol]
   Genes: JCPJNN_03235 and JCPJNN_03240 and (JCPJNN_03240 or JCPJNN_03245) and JCPJNN_03830 and JCPJNN_03230 and (JCPJNN_03230 or JCPJNN_28730)

43. D-methionine transport via ABC system, EC 7.4.2.j
   H2O [cytosol] + ATP [cytosol] + D-Methionine [extracellular] => ADP [cytosol] + Phosphate [cytosol] + H+ [cytosol] + D-Methionine [cytosol]
   Genes: JCPJNN_10300 and JCPJNN_10305

44. Aspartate-H+ symport
   L-Aspartate [extracellular] + H+ [extracellular] <=> L-Aspartate [cytosol] + H+ [cytosol]
   Genes: JCPJNN_23570

45. L-alanine transport in via proton symport
   L-Alanine [extracellular] + H+ [extracellular] <=> L-Alanine [cytosol] + H+ [cytosol]
   Genes: JCPJNN_00915 or JCPJNN_28990

46. Alanine-Sodium symporter
   L-Alanine [extracellular] + Na+ [extracellular] <=> L-Alanine [cytosol] + Na+ [cytosol]
   Genes: JCPJNN_00915 or JCPJNN_28990

47. Gly-Cys ABC transporters, EC 3.A.1.5.-
   H2O [cytosol] + ATP [cytosol] + Gly-Cys [extracellular] => ADP [cytosol] + Phosphate [cytosol] + H+ [cytosol] + Gly-Cys [cytosol]
   Genes: JCPJNN_25490 and (JCPJNN_09655 or JCPJNN_26950) and JCPJNN_25495

48. putrescine transport via ABC system, EC 3.6.3.31
   H2O [cytosol] + ATP [cytosol] + Putrescine [extracellular] => ADP [cytosol] + Phosphate [cytosol] + H+ [cytosol] + Putrescine [cytosol]
   Genes: JCPJNN_03235 and JCPJNN_03240 and (JCPJNN_03240 or JCPJNN_03245) and JCPJNN_03830 and JCPJNN_03230 and (JCPJNN_03230 or JCPJNN_28730)

49. oligopeptide-transporting ATPase, EC 3.6.3.23, 3.A.1.5.-
   H2O [cytosol] + ATP [cytosol] + Gly-Gln [extracellular] => ADP [cytosol] + Phosphate [cytosol] + H+ [cytosol] + Gly-Gln [cytosol]
   Genes: JCPJNN_09655 or JCPJNN_26950

50. riboflavin transport in via proton symport
   H+ [extracellular] + Riboflavin [extracellular] <=> H+ [cytosol] + Riboflavin [cytosol]
   Genes: JCPJNN_22450

51. L-arabinose transport via ABC system
   H2O [cytosol] + ATP [cytosol] + L-Arabinose [extracellular] => ADP [cytosol] + Phosphate [cytosol] + H+ [cytosol] + L-Arabinose [cytosol]
   Genes: (JCPJNN_05610 or JCPJNN_22825 or JCPJNN_30565) and JCPJNN_06175 and (JCPJNN_02255 or JCPJNN_21200)

52. ATP phosphohydrolase (disaccharide-importing), EC 3.6.3.18
   H2O [cytosol] + ATP [cytosol] + Amylotriose [extracellular] => ADP [cytosol] + Phosphate [cytosol] + H+ [cytosol] + Amylotriose [cytosol]
   Genes: JCPJNN_17730

53. D-alanine transport via proton symport, EC 2.A.3.1.-
   H+ [extracellular] + D-Alanine [extracellular] <=> H+ [cytosol] + D-Alanine [cytosol]
   Genes: JCPJNN_00915 or JCPJNN_28990

54. cytosine transport in via proton symport
   H+ [extracellular] + Cytosine [extracellular] <=> H+ [cytosol] + Cytosine [cytosol]
   Genes: JCPJNN_08805

55. monosaccharide-transporting ATPase, EC 3.6.3.17
   H2O [cytosol] + ATP [cytosol] + Thyminose [extracellular] => ADP [cytosol] + Phosphate [cytosol] + H+ [cytosol] + Thyminose [cytosol]
   Genes: JCPJNN_01865

56. Maltose-ABC transport, EC 3.6.3.18, 3.6.3.19, 3.A.1.1.-
   H2O [cytosol] + ATP [cytosol] + Maltose [extracellular] => ADP [cytosol] + Phosphate [cytosol] + H+ [cytosol] + Maltose [cytosol]
   Genes: JCPJNN_17730 or (JCPJNN_26920 and (JCPJNN_00800 or JCPJNN_24675 or JCPJNN_26915) and (JCPJNN_00810 or JCPJNN_26925)) or (JCPJNN_06175 and (JCPJNN_00880 or JCPJNN_00965 or JCPJNN_01505 or JCPJNN_01715 or JCPJNN_01815 or JCPJNN_02150 or JCPJNN_02300 or JCPJNN_02380 or JCPJNN_05015 or JCPJNN_06170 or JCPJNN_06255 or JCPJNN_06655 or JCPJNN_07455 or JCPJNN_08640 or JCPJNN_08940 or JCPJNN_08995 or JCPJNN_09075 or JCPJNN_09110 or JCPJNN_09360 or JCPJNN_09510 or JCPJNN_09725 or JCPJNN_09985 or JCPJNN_10190 or JCPJNN_10455 or JCPJNN_11305 or JCPJNN_11340 or JCPJNN_11490 or JCPJNN_11755 or JCPJNN_11845 or JCPJNN_12225 or JCPJNN_12320 or JCPJNN_12370 or JCPJNN_12405 or JCPJNN_12530 or JCPJNN_12645 or JCPJNN_12700 or JCPJNN_12735 or JCPJNN_12780 or JCPJNN_12815 or JCPJNN_12865 or JCPJNN_13215 or JCPJNN_13305 or JCPJNN_13400 or JCPJNN_13635 or JCPJNN_14105 or JCPJNN_14215 or JCPJNN_14285 or JCPJNN_15195 or JCPJNN_15275 or JCPJNN_15475 or JCPJNN_16390 or JCPJNN_16510 or JCPJNN_16705 or JCPJNN_17360 or JCPJNN_17415 or JCPJNN_17460 or JCPJNN_17645 or JCPJNN_17695 or JCPJNN_17790 or JCPJNN_17885 or JCPJNN_18285 or JCPJNN_19735 or JCPJNN_19825 or JCPJNN_19855 or JCPJNN_19950 or JCPJNN_20000 or JCPJNN_20265 or JCPJNN_20295 or JCPJNN_20365 or JCPJNN_20550 or JCPJNN_20710 or JCPJNN_20760 or JCPJNN_20900 or JCPJNN_21015 or JCPJNN_21150 or JCPJNN_21235 or JCPJNN_21300 or JCPJNN_21330 or JCPJNN_21420 or JCPJNN_21510 or JCPJNN_21680 or JCPJNN_22325 or JCPJNN_22375 or JCPJNN_22605 or JCPJNN_22765 or JCPJNN_22810 or JCPJNN_22830 or JCPJNN_22880 or JCPJNN_23210 or JCPJNN_23300 or JCPJNN_23730 or JCPJNN_23825 or JCPJNN_24090 or JCPJNN_24525 or JCPJNN_24815 or JCPJNN_24865 or JCPJNN_25155 or JCPJNN_25890 or JCPJNN_26900 or JCPJNN_28010 or JCPJNN_28130 or JCPJNN_30330 or JCPJNN_30490 or JCPJNN_30570 or JCPJNN_30680) and (JCPJNN_02255 or JCPJNN_21200) and (JCPJNN_05610 or JCPJNN_22825 or JCPJNN_30565) and (JCPJNN_00020 or JCPJNN_00805 or JCPJNN_00885 or JCPJNN_01510 or JCPJNN_01720 or JCPJNN_02155 or JCPJNN_02250 or JCPJNN_02305 or JCPJNN_02385 or JCPJNN_05020 or JCPJNN_06175 or JCPJNN_06180 or JCPJNN_06660 or JCPJNN_07460 or JCPJNN_07575 or JCPJNN_07840 or JCPJNN_08945 or JCPJNN_09000 or JCPJNN_09080 or JCPJNN_09115 or JCPJNN_09365 or JCPJNN_09515 or JCPJNN_09720 or JCPJNN_09990 or JCPJNN_10195 or JCPJNN_10460 or JCPJNN_10495 or JCPJNN_11310 or JCPJNN_11345 or JCPJNN_11495 or JCPJNN_11760 or JCPJNN_11790 or JCPJNN_11850 or JCPJNN_12325 or JCPJNN_12375 or JCPJNN_12410 or JCPJNN_12640 or JCPJNN_12705 or JCPJNN_12740 or JCPJNN_12785 or JCPJNN_12820 or JCPJNN_13210 or JCPJNN_13310 or JCPJNN_13405 or JCPJNN_14110 or JCPJNN_14220 or JCPJNN_14290 or JCPJNN_15190 or JCPJNN_15270 or JCPJNN_15470 or JCPJNN_16385 or JCPJNN_16505 or JCPJNN_16700 or JCPJNN_17355 or JCPJNN_17420 or JCPJNN_17455 or JCPJNN_17640 or JCPJNN_17690 or JCPJNN_17725 or JCPJNN_17785 or JCPJNN_17880 or JCPJNN_18290 or JCPJNN_19015 or JCPJNN_19740 or JCPJNN_19830 or JCPJNN_19860 or JCPJNN_19955 or JCPJNN_19995 or JCPJNN_20270 or JCPJNN_20300 or JCPJNN_20555 or JCPJNN_20715 or JCPJNN_20765 or JCPJNN_21020 or JCPJNN_21155 or JCPJNN_21205 or JCPJNN_21240 or JCPJNN_21305 or JCPJNN_21335 or JCPJNN_21425 or JCPJNN_21505 or JCPJNN_21685 or JCPJNN_22320 or JCPJNN_22370 or JCPJNN_22600 or JCPJNN_22760 or JCPJNN_22805 or JCPJNN_22835 or JCPJNN_22875 or JCPJNN_23205 or JCPJNN_23295 or JCPJNN_23820 or JCPJNN_24085 or JCPJNN_24810 or JCPJNN_24860 or JCPJNN_25150 or JCPJNN_26895 or JCPJNN_28005 or JCPJNN_28135 or JCPJNN_28520 or JCPJNN_30335 or JCPJNN_30575 or JCPJNN_30640 or JCPJNN_30685))

57. Inorganic phosphate transporter, EC 2.A.20.-.-
   Phosphate [cytosol] + H+ [cytosol] => Phosphate [extracellular] + H+ [extracellular]
   Genes: JCPJNN_08140

58. Gly-Try ABC transporters, EC 3.A.1.5.-
   H2O [cytosol] + ATP [cytosol] + Gly-Tyr [extracellular] => ADP [cytosol] + Phosphate [cytosol] + H+ [cytosol] + Gly-Tyr [cytosol]
   Genes: JCPJNN_09655 or JCPJNN_26950

59. Proton sodium antiport
   H+ [cytosol] + Na+ [extracellular] <=> H+ [extracellular] + Na+ [cytosol]
   Genes: JCPJNN_14145 or JCPJNN_18840 or JCPJNN_04925 or JCPJNN_30435

60. L-methionine S-oxide transport via ABC system
   H2O [cytosol] + ATP [cytosol] + L-Methionine S-oxide [extracellular] => ADP [cytosol] + Phosphate [cytosol] + H+ [cytosol] + L-Methionine S-oxide [cytosol]
   Genes: JCPJNN_10300 and JCPJNN_10305

61. oligopeptide-transporting ATPase, EC 3.6.3.23, 3.A.1.5.-
   H2O [cytosol] + ATP [cytosol] + Ala-Leu [extracellular] => ADP [cytosol] + Phosphate [cytosol] + H+ [cytosol] + Ala-Leu [cytosol]
   Genes: JCPJNN_09655 or JCPJNN_26950

62. ethanolamine transport in/out via proton symport, EC 2.A.3.5.-
   H+ [extracellular] + Aminoethanol [extracellular] <=> H+ [cytosol] + Aminoethanol [cytosol]
   Genes: JCPJNN_30660

63. oligopeptide-transporting ATPase, EC 3.6.3.23
   H2O [cytosol] + ATP [cytosol] + gly-asp-L [extracellular] => ADP [cytosol] + Phosphate [cytosol] + H+ [cytosol] + gly-asp-L [cytosol]
   Genes: JCPJNN_09655 or JCPJNN_26950

64. D-glucose transport via PEP:Pyr PTS
   D-Glucose [extracellular] + Phosphoenolpyruvate [cytosol] => Pyruvate [cytosol] + D-glucose-6-phosphate [cytosol]
   Genes: JCPJNN_31340 and JCPJNN_25755 and (JCPJNN_11360 or JCPJNN_12030 or JCPJNN_25760)

65. phosphate transport in/out via three Na+ symporter, EC 2.A.58.-.-
   Phosphate [extracellular] + 3 Na+ [extracellular] => Phosphate [cytosol] + 3 Na+ [cytosol]
   Genes: JCPJNN_02980 or JCPJNN_11670

66. Dipeptide transport via ABC system (gly-pro-L), EC 3.A.1.5.-
   H2O [cytosol] + ATP [cytosol] + gly-pro-L [extracellular] => ADP [cytosol] + Phosphate [cytosol] + H+ [cytosol] + gly-pro-L [cytosol]
   Genes: JCPJNN_09655 or JCPJNN_26950

67. magnesium transport in/out via permease (no H+), EC 1.A.35.-.-
   Mg [cytosol] <=> Mg [extracellular]
   Genes: JCPJNN_05910 or JCPJNN_24890 or JCPJNN_19145 or JCPJNN_24890

68. sulfate transport in via proton symport, EC 2.A.53.-.-
   Sulfate [extracellular] + H+ [extracellular] <=> Sulfate [cytosol] + H+ [cytosol]
   Genes: JCPJNN_12760

69. Gly-Leu ABC transporters, EC 3.A.1.5.-
   H2O [cytosol] + ATP [cytosol] + Gly-Leu [extracellular] => ADP [cytosol] + Phosphate [cytosol] + H+ [cytosol] + Gly-Leu [cytosol]
   Genes: JCPJNN_09655 or JCPJNN_26950

70. Biotin ABC transporter
   H2O [cytosol] + ATP [cytosol] + BIOT [extracellular] => ADP [cytosol] + Phosphate [cytosol] + H+ [cytosol] + BIOT [cytosol]
   Genes: JCPJNN_27060

71. Dipeptide transport via ABC system (gly-glu)
   H2O [cytosol] + ATP [cytosol] + gly-glu-L [extracellular] => ADP [cytosol] + Phosphate [cytosol] + H+ [cytosol] + gly-glu-L [cytosol]
   Genes: JCPJNN_09655 or JCPJNN_26950

72. oligopeptide-transporting ATPase, EC 3.6.3.23, 3.A.1.5.-
   H2O [cytosol] + ATP [cytosol] + Ala-Gln [extracellular] => ADP [cytosol] + Phosphate [cytosol] + H+ [cytosol] + Ala-Gln [cytosol]
   Genes: JCPJNN_09655 or JCPJNN_26950

73. Uracil permease, EC 2.A.40.-.-
   H+ [extracellular] + Uracil [extracellular] <=> H+ [cytosol] + Uracil [cytosol]
   Genes: JCPJNN_08795 or JCPJNN_08795

74. Dipeptide transport via ABC system (met-ala), EC 3.A.1.5.-
   H2O [cytosol] + ATP [cytosol] + met-L-ala-L [extracellular] => ADP [cytosol] + Phosphate [cytosol] + H+ [cytosol] + met-L-ala-L [cytosol]
   Genes: JCPJNN_09655 or JCPJNN_26950

75. Dipeptide transport via ABC system (gly-asn), EC 3.A.1.5.-
   H2O [cytosol] + ATP [cytosol] + gly-asn-L [extracellular] => ADP [cytosol] + Phosphate [cytosol] + H+ [cytosol] + gly-asn-L [cytosol]
   Genes: JCPJNN_09655 or JCPJNN_26950

76. Potassium uptake, EC 1.A.1.-.-
   K+ [cytosol] => K+ [extracellular]
   Genes: JCPJNN_03140

77. oligopeptide-transporting ATPase, EC 3.6.3.23, 3.A.1.5.-
   H2O [cytosol] + ATP [cytosol] + Ala-His [extracellular] => ADP [cytosol] + Phosphate [cytosol] + H+ [cytosol] + Ala-His [cytosol]
   Genes: JCPJNN_09655 or JCPJNN_26950

78. D-Glucose-ABC transport, EC 7.5.2.-
   H2O [cytosol] + ATP [cytosol] + D-Glucose [extracellular] => ADP [cytosol] + Phosphate [cytosol] + D-Glucose [cytosol] + H+ [cytosol]
   Genes: (JCPJNN_05610 or JCPJNN_22825 or JCPJNN_30565) and JCPJNN_06175 and (JCPJNN_02255 or JCPJNN_21200)

79. D-alanyl-D-alanine (DalaDala) transport via ABC system (periplasm), EC 3.6.3.23
   H2O [cytosol] + ATP [cytosol] + Ala-Ala [extracellular] => ADP [cytosol] + Phosphate [cytosol] + H+ [cytosol] + Ala-Ala [cytosol]
   Genes: JCPJNN_04420 and JCPJNN_04415 and JCPJNN_04410

80. N-acetylmuramate transport via PEP:Pyr PTS (periplasm)
   Phosphoenolpyruvate [cytosol] + N-Acetylmuramate [extracellular] => Pyruvate [cytosol] + MurNAc 6-phosphate [cytosol]
   Genes: JCPJNN_30095 and JCPJNN_30095

81. maltohexaose transport via ABC system (periplasm)
   H2O [cytosol] + ATP [cytosol] + Maltohexaose [extracellular] => ADP [cytosol] + Phosphate [cytosol] + H+ [cytosol] + Maltohexaose [cytosol]
   Genes: JCPJNN_17730

82. Nitrate reductase (Ubiquinol-8) (periplasm), EC 1.7.99.4
   H+ [extracellular] + Nitrate [cytosol] + Ubiquinol-8 [cytosol] => H2O [cytosol] + Nitrite [cytosol] + Ubiquinone-8 [cytosol]
   Genes: JCPJNN_19305

83. NMN permease (periplasm)
   Nicotinamide ribonucleotide [extracellular] <=> Nicotinamide ribonucleotide [cytosol]
   Genes: JCPJNN_14550

84. chloride (Cl-1) transport via diffusion (extracellular to periplasm)
   Cl- [extracellular] <=> Cl- [cytosol]
   Genes: JCPJNN_17490

85. Mercury (Hg+2) ABC transporter (periplasm)
   H2O [cytosol] + ATP [cytosol] + Hg2+ [cytosol] => ADP [cytosol] + Phosphate [cytosol] + H+ [cytosol] + Hg2+ [extracellular]
   Genes: JCPJNN_05470 or JCPJNN_06345 or JCPJNN_08775 or JCPJNN_19575 or JCPJNN_19585 or JCPJNN_29690

86. rxa45615_c
   2 H+ [cytosol] + 3 Na+ [cytosol] + 2 Reducedferredoxin [cytosol] + Methanophenazine [cytosol] <=> 2 H+ [extracellular] + 3 Na+ [extracellular] + 2 Oxidizedferredoxin [cytosol] + Dihydromethanophenazine [cytosol]
   Genes: JCPJNN_03560 or JCPJNN_03565 or JCPJNN_03575 or JCPJNN_03555 or JCPJNN_03550 or JCPJNN_03570

87. H2Ot5
   H2O [extracellular] <=> H2O [cytosol]

88. Tetrathionate transport in via proton symport
   H+ [extracellular] + Tetrathionate [extracellular] <=> H+ [cytosol] + Tetrathionate [cytosol]

89. acetate reversible transport via proton symport, EC 2.A.1.13.-
   Acetate [extracellular] + H+ [extracellular] <=> Acetate [cytosol] + H+ [cytosol]

90. formate transport in via proton symport
   Formate [extracellular] + H+ [extracellular] <=> Formate [cytosol] + H+ [cytosol]

91. ATP phosphohydrolase (ferric-ion-transporting), EC 3.6.3.30, 7.2.2.e
   H2O [cytosol] + ATP [cytosol] + fe3 [extracellular] => ADP [cytosol] + Phosphate [cytosol] + H+ [cytosol] + fe3 [cytosol]

92. O2 transport via diffusion
   O2 [extracellular] => O2 [cytosol]

93. Methanol diffusion
   Methanol [extracellular] <=> Methanol [cytosol]

94. CO2 transporter via diffusion
   CO2 [extracellular] <=> CO2 [cytosol]

95. ethanol transport via diffusion (extracellular to periplasm)
   Ethanol [cytosol] <=> Ethanol [extracellular]

96. TrnRxn_cpd03662
   n-Butanol [cytosol] <=> n-Butanol [extracellular]

97. acetaldehyde transport via diffusion (extracellular to periplasm)
   Acetaldehyde [cytosol] <=> Acetaldehyde [extracellular]

98. hydrogen transport via diffusion (extracellular to periplasm)
   H2 [cytosol] <=> H2 [extracellular]

99. D-lactate transport via proton symport (periplasm)
   H+ [extracellular] + D-Lactate [extracellular] <=> H+ [cytosol] + D-Lactate [cytosol]

100. (R)-Propane-1,2-diol transport via diffusion (extracellular to periplasm)
   (R)-1,2-Propanediol [cytosol] <=> (R)-1,2-Propanediol [extracellular]

101. h2s transport (periplasm)
   H2S [cytosol] <=> H2S [extracellular]

102. sulfite transport via diffusion (extracellular to periplasm)
   Sulfite [cytosol] <=> Sulfite [extracellular]

103. thiosulfate transport via diffusion (extracellular to periplasm)
   H2S2O3 [cytosol] <=> H2S2O3 [extracellular]

104. folate transport via proton simport
   H+ [extracellular] + Folate [extracellular] => H+ [cytosol] + Folate [cytosol]

105. Copper transport via ABC system
   H2O [cytosol] + ATP [cytosol] + Cu2+ [extracellular] => ADP [cytosol] + Phosphate [cytosol] + Cu2+ [cytosol] + H+ [cytosol]
   Genes: JCPJNN_05470 or JCPJNN_06345 or JCPJNN_08775 or JCPJNN_19575 or JCPJNN_19585 or JCPJNN_29690

106. Copper-transporting ATPase, EC 3.6.3.-, 3.6.3.4, 3.A.3.-.-
   H2O [cytosol] + ATP [cytosol] + Cu2+ [cytosol] => ADP [cytosol] + Phosphate [cytosol] + Cu2+ [extracellular] + H+ [cytosol]
   Genes: JCPJNN_05470 or JCPJNN_06345 or JCPJNN_08775 or JCPJNN_19575 or JCPJNN_19585 or JCPJNN_29690

107. iron (II) transport via ABC system
   H2O [cytosol] + ATP [cytosol] + Fe2+ [extracellular] => ADP [cytosol] + Phosphate [cytosol] + H+ [cytosol] + Fe2+ [cytosol]
   Genes: JCPJNN_03330 or JCPJNN_03665 or JCPJNN_05490 or JCPJNN_19605 or JCPJNN_24440

108. iron (II) transport via diffusion (extracellular to periplasm)
   Fe2+ [cytosol] <=> Fe2+ [extracellular]
   Genes: JCPJNN_03330 or JCPJNN_03665 or JCPJNN_05490 or JCPJNN_19605 or JCPJNN_24440 or JCPJNN_03330 or JCPJNN_03665 or JCPJNN_05490 or JCPJNN_19605 or JCPJNN_24440

109. Cobalt-ABC transport
   H2O [cytosol] + ATP [cytosol] + Co2+ [extracellular] => ADP [cytosol] + Phosphate [cytosol] + H+ [cytosol] + Co2+ [cytosol]
   Genes: JCPJNN_02390 and JCPJNN_02395 and JCPJNN_02400 and JCPJNN_02405

110. cobalt (Co+2) transport via diffusion (extracellular to periplasm)
   Co2+ [cytosol] <=> Co2+ [extracellular]
   Genes: JCPJNN_19145 or JCPJNN_24890

111. monosaccharide-transporting ATPase, EC 3.6.3.17
   H2O [cytosol] + ATP [cytosol] + D-Ribose [extracellular] => ADP [cytosol] + Phosphate [cytosol] + H+ [cytosol] + D-Ribose [cytosol]
   Genes: JCPJNN_01865

112. D-ribose transport out via ABC system, EC 3.A.1.2.-
   H2O [cytosol] + ATP [cytosol] + D-Ribose [cytosol] => ADP [cytosol] + Phosphate [cytosol] + H+ [cytosol] + D-Ribose [extracellular]
   Genes: JCPJNN_01865

113. cytochrome-bd oxidase (2 protons translocated)
   0.5 O2 [cytosol] + 4 H+ [cytosol] + cytochrome-bd-red [cytosol] => H2O [cytosol] + 2 H+ [extracellular] + cytochrome-bd-ox [cytosol]
   Genes: JCPJNN_14745

114. cytochrome-bd reductase (ubiquinol: 2 protons)
   Ubiquinol-8 [cytosol] + cytochrome-bd-ox [cytosol] => 2 H+ [extracellular] + Ubiquinone-8 [cytosol] + cytochrome-bd-red [cytosol]
   Genes: JCPJNN_14745

115. cytochrome-bd reductase (menaquinol: 2 protons)
   Menaquinol 8 [cytosol] + cytochrome-bd-ox [cytosol] => 2 H+ [extracellular] + Menaquinone 8 [cytosol] + cytochrome-bd-red [cytosol]
   Genes: JCPJNN_14745